acMicro-1_SEED_model (celawson87/reverseEcology): Cysteine and methionine metabolism
Organism: an organism or community that the file does not name
8 reactions and 8 genes.
The model file names no subsystems; reactions are grouped by the subsystem or pathway that their identifiers have in BiGG, VMH, KEGG or MetaCyc, so a group may be only a fragment of its pathway.

1. S-Adenosylmethioninamine:putrescine 3-aminopropyltransferase, EC 2.5.1.16
   Putrescine + S-Adenosylmethioninamine => H+ + 5-Methylthioadenosine + Spermidine  (cytosol_0)
   Genes: acMicro-1_CDS_1247

2. serine O-acetyltransferase, EC 2.3.1.30
   L-Serine + Acetyl-CoA => CoA + O-Acetyl-L-serine  (cytosol_0)
   Genes: acMicro-1_CDS_1255

3. O3-Acetyl-L-serine acetate-lyase (adding hydrogen sulfide), EC 2.5.1.47
   H2S + O-Acetyl-L-serine => H+ + L-Cysteine + Acetate  (cytosol_0)
   Genes: acMicro-1_CDS_1256

4. L-Cysteine L-homocysteine-lyase (deaminating), EC 4.1.99.1
   L-Cysteine + H2O => Pyruvate + NH3 + H2S  (cytosol_0)
   Genes: acMicro-1_CDS_1553

5. Acetyl-CoA:L-homoserine O-acetyltransferase, EC 2.3.1.31
   L-Homoserine + Acetyl-CoA => O-Acetyl-L-homoserine + CoA  (cytosol_0)
   Genes: acMicro-1_CDS_1702

6. ATP:L-methione S-adenosyltransferase, EC 2.5.1.6
   L-Methionine + ATP + H2O => Phosphate + S-Adenosyl-L-methionine + PPi  (cytosol_0)
   Genes: acMicro-1_CDS_913

7. S-Adenosyl-L-homocysteine hydrolase, EC 3.3.1.1
   H2O + S-Adenosyl-homocysteine <=> Adenosine + Homocysteine  (cytosol_0)
   Genes: acMicro-1_CDS_1534

8. L-methionine:oxidized-thioredoxin S-oxidoreductase, EC 1.8.4.13
   trdox + L-Methionine + H2O <=> L-Methionine S-oxide + trdrd  (cytosol_0)
   Genes: acMicro-1_CDS_1677

Genes: acMicro-1_CDS_1256, acMicro-1_CDS_1247, acMicro-1_CDS_1255, acMicro-1_CDS_1553, acMicro-1_CDS_1702, acMicro-1_CDS_913, acMicro-1_CDS_1534, acMicro-1_CDS_1677